Path2Models BMID000000141819: genome-scale metabolic model of Clostridium botulinum (strain Kyoto / Type A2)
Generated automatically from KEGG and MetaCyc with the SuBliMinaL Toolbox for the Path2Models project (PMID 24180668). The file also holds 1599 placeholder transport steps without genes, one for each metabolite, which are not listed.

The model has 1603 reactions, 3135 metabolites and 1236 genes. Metabolites by compartment: intracellular 1551, extracellular 1551, biomass 33.
The model assigns no subsystems; reactions are grouped by the KEGG pathway of their KEGG reaction, so a group may be only a fragment of its pathway. Arrows are two-way because the pipeline did not curate directions.

Subsystems (reactions, genes):
- Reactions with no subsystem: 626, 407
- Purine metabolism: 95, 105
- Pyrimidine metabolism: 81, 86
- Porphyrin and chlorophyll metabolism: 57, 55
- Glycolysis / Gluconeogenesis: 45, 73
- Amino sugar and nucleotide sugar metabolism: 44, 64
- Fatty acid biosynthesis: 44, 13
- Arginine and proline metabolism: 38, 56
- Cysteine and methionine metabolism: 38, 59
- Pyruvate metabolism: 34, 60
- Aminoacyl-tRNA biosynthesis: 27, 59
- Methane metabolism: 26, 51
- Pentose phosphate pathway: 26, 37
- Glycine, serine and threonine metabolism: 26, 46
- Fructose and mannose metabolism: 24, 34
- One carbon pool by folate: 24, 24
- Pantothenate and CoA biosynthesis: 24, 33
- Glycerophospholipid metabolism: 24, 28
- Alanine, aspartate and glutamate metabolism: 23, 53
- Carbon fixation pathways in prokaryotes: 22, 58
- Nicotinate and nicotinamide metabolism: 22, 20
- Folate biosynthesis: 22, 15
- Glyoxylate and dicarboxylate metabolism: 21, 23
- Butanoate metabolism: 21, 45
- Carbon fixation in photosynthetic organisms: 19, 37
- Citrate cycle (TCA cycle): 19, 25
- Terpenoid backbone biosynthesis: 17, 22
- Lysine biosynthesis: 17, 30
- Phenylalanine, tyrosine and tryptophan biosynthesis: 17, 28
- Nitrogen metabolism: 16, 20
- Glycerolipid metabolism: 16, 23
- Starch and sucrose metabolism: 15, 24
- Valine, leucine and isoleucine degradation: 15, 18
- Peptidoglycan biosynthesis: 15, 24
- Vitamin B6 metabolism: 15, 10
- Thiamine metabolism: 14, 18
- Galactose metabolism: 13, 17
- Histidine metabolism: 13, 25
- Tyrosine metabolism: 13, 11
- Benzoate degradation: 12, 14
- Valine, leucine and isoleucine biosynthesis: 12, 9
- Tryptophan metabolism: 11, 7
- Riboflavin metabolism: 11, 15
- Biotin metabolism: 11, 10
- Fatty acid degradation: 9, 14
- Sulfur metabolism: 9, 17
- Phenylalanine metabolism: 9, 21
- Selenocompound metabolism: 9, 15
- Propanoate metabolism: 8, 17
- beta-Alanine metabolism: 8, 12
- Chloroalkane and chloroalkene degradation: 8, 7
- Ubiquinone and other terpenoid-quinone biosynthesis: 7, 6
- D-Glutamine and D-glutamate metabolism: 7, 21
- Lysine degradation: 6, 8
- Glutathione metabolism: 6, 5
- Steroid degradation: 6, 0
- Biosynthesis of unsaturated fatty acids: 5, 5
- Cyanoamino acid metabolism: 5, 8
- Taurine and hypotaurine metabolism: 5, 14
- Pentose and glucuronate interconversions: 4, 6
- Ascorbate and aldarate metabolism: 4, 5
- Streptomycin biosynthesis: 4, 10
- Polycyclic aromatic hydrocarbon degradation: 4, 1
- Inositol phosphate metabolism: 3, 4
- Glucosinolate biosynthesis: 3, 4
- Isoquinoline alkaloid biosynthesis: 3, 6
- Xylene degradation: 3, 5
- D-Arginine and D-ornithine metabolism: 3, 0
- Fatty acid elongation: 2, 3
- Tropane, piperidine and pyridine alkaloid biosynthesis: 2, 9
- Dioxin degradation: 2, 5
- D-Alanine metabolism: 2, 6
- Butirosin and neomycin biosynthesis: 2, 6
- Polyketide sugar unit biosynthesis: 2, 8
- Naphthalene degradation: 2, 1
- Aminobenzoate degradation: 2, 4
- Lipoic acid metabolism: 2, 4
- Ether lipid metabolism: 2, 1
- Sphingolipid metabolism: 2, 1
- Synthesis and degradation of ketone bodies: 1, 1
- Novobiocin biosynthesis: 1, 4
- Caprolactam degradation: 1, 1
- Biosynthesis of vancomycin group antibiotics: 1, 4
- Tetracycline biosynthesis: 1, 4
- Aflatoxin biosynthesis: 1, 4
- Nitrotoluene degradation: 1, 6
- Zeatin biosynthesis: 1, 1
- N-Glycan biosynthesis: 1, 1
- Penicillin and cephalosporin biosynthesis: 1, 1
- Biosynthesis of ansamycins: 1, 2
- Limonene and pinene degradation: 1, 1
- Bisphenol degradation: 1, 1
- Phenylpropanoid biosynthesis: 1, 0
- Primary bile acid biosynthesis: 1, 1
- C5-Branched dibasic acid metabolism: 1, 0
- Chlorocyclohexane and chlorobenzene degradation: 1, 3

Biomass reaction BIOMASS_REACTION: glycine + L-tyrosine zwitterion + L-aspartate(1-) + L-lysinium(1+) + L-threonine zwitterion + L-isoleucine zwitterion + L-leucine zwitterion + L-valine zwitterion + L-argininium(1+) + L-asparagine zwitterion + glutamate(1-) + L-glutamine zwitterion + L-proline + L-histidine zwitterion + L-alanine zwitterion + L-serine + L-cysteine zwitterion + L-methionine zwitterion + L-phenylalanine + L-tryptophan zwitterion + AMP + GMP(3-) + CMP + UMP(2-) + dAMP + dGMP(2-) + dCMP(2-) + dTMP + glycogen + ATP => ADP + phosphate + biomass